Penicillin and cephalosporin biosynthesis - Bacillus anthracis Ames Ancestor
KEGG pathway bar00311
Organism: Bacillus anthracis Ames Ancestor (Prokaryotes > Bacteria > Bacilli > Bacillus)
Genes are placed on KEGG's reference pathway by orthology. The organism may not use every step.
Class: Metabolism > Biosynthesis of other secondary metabolites

Penicillins (Penams) and cephalosporins (cephems) are beta-lactam antibiotics containing 6-aminopenicillanate (6-APA) and 7-aminocephalosporanate (7-ACA) nuclei, respectively. 6-APA and 7-ACA are key intermediates for a variety of semisynthetic penicillin and cephalosporin derivatives. Penicillins are produced only by fungi, while cephalosporins (including cephamycins) are produced by fungi and bacteria. Both antibiotics are synthesized from L-2-aminoadipate, L-cysteine and L-valine through a common pathway. It starts with the condensation of these three amino acids by the non-ribosomal peptide synthetase to form the tripeptide delta-(L-2-aminoadipyl)-L-cysteinyl-D-valine (ACV). The linear ACV tripeptide is then converted to bicyclic isopenicillin N by isopenicillin N synthase, in which the beta-lactam ring is formed. Isopenicillin N is the branch point of penicillin and cephalosporin pathways.

Reactions
  Penicillin => 6-Aminopenicillanate. Penicillin + H2O <=> Carboxylate + 6-Aminopenicillanate (R02170, EC 3.5.1.11). Catalysed by penicillin G amidase: GBAA_3330; penicillin V amidase: GBAA_3898.
  Penicillin => Penicilloic acid. Penicillin + H2O <=> Penicilloic acid (R06363, EC 3.5.2.6). Catalysed by beta-lactamase class A: bla1 (GBAA_2507).
